2-Oxocarboxylic acid metabolism - Marinobacter sp. CP1
KEGG pathway mari01210
Organism: Marinobacter sp. CP1 (Prokaryotes > Bacteria > other Gammaproteobacteria > Marinobacter)
Derived from the reference map by orthology, which does not show that the pathway is active here.
Only part of this genome's gene assignments is listed here.
Class: Pathway map

2-Oxocarboxylic acids, also called 2-oxo acids and alpha-keto acids, are the most elementary set of metabolites that includes pyruvate (2-oxopropanoate), 2-oxobutanoate, oxaloacetate (2-oxosuccinate) and 2-oxoglutarate. This diagram illustrates the architecture of chain extension and modification reaction modules for 2-oxocarboxylic acids. The chain extension module RM001 is a tricarboxylic pathway where acetyl-CoA derived carbon is used to extend the chain length by one. The chain modification modules RM002 (including RM032) and RM033, together with a reductive amination step (RC00006 or RC00036), generate basic and branched-chain amino acids, respectively. The modification module RM030 is used in the biosynthesis of glucosinolates, a class of plant secondary metabolites, for conversion to oxime followed by addition of thio-glucose moiety. Furthermore, the chain extension from 2-oxoadipate to 2-oxosuberate is followed by coenzyme B biosynthesis in methonogenic archaea.

Valine/isoleucine biosynthesis, pyruvate => valine / 2-oxobutanoate => isoleucine (module M00019, complete in this genome):
1) Pyruvate => (S)-2-Acetolactate. (S)-2-Acetolactate + CO2 <=> 2 Pyruvate (R00226, EC 2.2.1.6). Catalysed by acetolactate synthase I/II/III large subunit: ACP86_06180, ACP86_14060, ACP86_15830, ACP86_16055; acetolactate synthase I/III small subunit: ilvH (ACP86_14065); acetolactate synthase II small subunit: ACP86_16050.
2) (S)-2-Acetolactate <=> 3-Hydroxy-3-methyl-2-oxobutanoic acid (R05071, EC 1.1.1.86). Catalysed by ketol-acid reductoisomerase: ACP86_14070.
3) 3-Hydroxy-3-methyl-2-oxobutanoic acid => (R)-2,3-Dihydroxy-3-methylbutanoate. (R)-2,3-Dihydroxy-3-methylbutanoate + NADP+ <=> 3-Hydroxy-3-methyl-2-oxobutanoic acid + NADPH + H+ (R04440, EC 1.1.1.86). Catalysed by ketol-acid reductoisomerase: ACP86_14070.
  Alternative to steps 2-3: (S)-2-Acetolactate => (R)-2,3-Dihydroxy-3-methylbutanoate. (R)-2,3-Dihydroxy-3-methylbutanoate + NADP+ <=> (S)-2-Acetolactate + NADPH + H+ (R04439, EC 1.1.1.86). Catalysed by ketol-acid reductoisomerase: ACP86_14070.
4) (R)-2,3-Dihydroxy-3-methylbutanoate => 3-Methyl-2-oxobutanoic acid. (R)-2,3-Dihydroxy-3-methylbutanoate <=> 3-Methyl-2-oxobutanoic acid + H2O (R04441, EC 4.2.1.9). Catalysed by dihydroxy-acid dehydratase: ACP86_07350, ACP86_14385.
5) 3-Methyl-2-oxobutanoic acid <=> L-Valine. L-Valine + 2-Oxoglutarate <=> 3-Methyl-2-oxobutanoic acid + L-Glutamate (R01214, EC 2.6.1.42). Catalysed by branched-chain amino acid aminotransferase: ACP86_13290.
6) New starting compound: 2-Oxobutanoate => (S)-2-Aceto-2-hydroxybutanoate. Pyruvate + 2-Oxobutanoate <=> (S)-2-Aceto-2-hydroxybutanoate + CO2 (R08648, EC 2.2.1.6). Catalysed by acetolactate synthase I/II/III large subunit: ACP86_06180, ACP86_14060, ACP86_15830, ACP86_16055; acetolactate synthase I/III small subunit: ilvH; acetolactate synthase II small subunit: ACP86_16050.
7) (S)-2-Aceto-2-hydroxybutanoate <=> (R)-3-Hydroxy-3-methyl-2-oxopentanoate (R05069, EC 1.1.1.86). Catalysed by ketol-acid reductoisomerase: ACP86_14070.
8) (R)-3-Hydroxy-3-methyl-2-oxopentanoate => (R)-2,3-Dihydroxy-3-methylpentanoate. (R)-2,3-Dihydroxy-3-methylpentanoate + NADP+ <=> (R)-3-Hydroxy-3-methyl-2-oxopentanoate + NADPH + H+ (R05068, EC 1.1.1.86). Catalysed by ketol-acid reductoisomerase: ACP86_14070.
9) (R)-2,3-Dihydroxy-3-methylpentanoate => (S)-3-Methyl-2-oxopentanoic acid. (R)-2,3-Dihydroxy-3-methylpentanoate <=> (S)-3-Methyl-2-oxopentanoic acid + H2O (R05070, EC 4.2.1.9). Catalysed by dihydroxy-acid dehydratase: ACP86_07350, ACP86_14385.
10) (S)-3-Methyl-2-oxopentanoic acid <=> L-Isoleucine. L-Isoleucine + 2-Oxoglutarate <=> (S)-3-Methyl-2-oxopentanoic acid + L-Glutamate (R02199, EC 2.6.1.42). Catalysed by branched-chain amino acid aminotransferase: ACP86_13290.

Citrate cycle, first carbon oxidation, oxaloacetate => 2-oxoglutarate (module M00010, complete in this genome):
1) Oxaloacetate + Acetyl-CoA => Citrate. Citrate + CoA <=> Acetyl-CoA + H2O + Oxaloacetate (R00351, EC 2.3.3.1, 2.3.3.5). Catalysed by citrate synthase: gltA (ACP86_18590); 2-methylcitrate synthase: ACP86_00160.
2) Citrate => Isocitrate. Citrate <=> cis-Aconitate + H2O (R01325, EC 4.2.1.3). Catalysed by aconitate hydratase: ACP86_07690; aconitate hydratase 2 / 2-methylisocitrate dehydratase: ACP86_01175. Then: Isocitrate <=> cis-Aconitate + H2O (R01900, EC 4.2.1.3). Catalysed by aconitate hydratase: ACP86_07690; aconitate hydratase 2 / 2-methylisocitrate dehydratase: ACP86_01175. Alternatively: Citrate <=> Isocitrate (R01324, EC 4.2.1.3). Catalysed by aconitate hydratase: ACP86_07690; aconitate hydratase 2 / 2-methylisocitrate dehydratase: ACP86_01175.
3) Isocitrate => 2-Oxoglutarate. Isocitrate + NADP+ <=> Oxalosuccinate + NADPH + H+ (R01899, EC 1.1.1.42). Catalysed by isocitrate dehydrogenase: ACP86_09730, ACP86_20815. Then: Oxalosuccinate <=> 2-Oxoglutarate + CO2 (R00268, EC 1.1.1.42). Catalysed by isocitrate dehydrogenase: ACP86_09730, ACP86_20815. Alternatively: Isocitrate + NADP+ <=> 2-Oxoglutarate + CO2 + NADPH + H+ (R00267, EC 1.1.1.42). Catalysed by isocitrate dehydrogenase: ACP86_09730, ACP86_20815.

Leucine biosynthesis, 2-oxoisovalerate => 2-oxoisocaproate (module M00432, complete in this genome):
1) 3-Methyl-2-oxobutanoic acid + Acetyl-CoA => alpha-Isopropylmalate. alpha-Isopropylmalate + CoA <=> Acetyl-CoA + 3-Methyl-2-oxobutanoic acid + H2O (R01213, EC 2.3.3.13). Catalysed by 2-isopropylmalate synthase: ACP86_00425, ACP86_14115.
2) alpha-Isopropylmalate => (2R,3S)-3-Isopropylmalate. alpha-Isopropylmalate <=> 2-Isopropylmaleate + H2O (R03968, EC 4.2.1.33). Catalysed by 3-isopropylmalate/(R)-2-methylmalate dehydratase large subunit: ACP86_21555; 3-isopropylmalate/(R)-2-methylmalate dehydratase small subunit: ACP86_21550. Then: (2R,3S)-3-Isopropylmalate <=> 2-Isopropylmaleate + H2O (R04001, EC 4.2.1.33). Catalysed by 3-isopropylmalate/(R)-2-methylmalate dehydratase large subunit: ACP86_21555; 3-isopropylmalate/(R)-2-methylmalate dehydratase small subunit: ACP86_21550.
3) (2R,3S)-3-Isopropylmalate => 4-Methyl-2-oxopentanoate. (2R,3S)-3-Isopropylmalate + NAD+ <=> (2S)-2-Isopropyl-3-oxosuccinate + NADH + H+ (R04426, EC 1.1.1.85). Catalysed by 3-isopropylmalate dehydrogenase: ACP86_21545. Then: 4-Methyl-2-oxopentanoate + CO2 <=> (2S)-2-Isopropyl-3-oxosuccinate (R01652). Non-enzymatic.

Ectoine biosynthesis, aspartate => ectoine (module M00033, complete in this genome):
1) L-Aspartate => 4-Phospho-L-aspartate. ATP + L-Aspartate <=> ADP + 4-Phospho-L-aspartate (R00480, EC 2.7.2.4). Catalysed by aspartate kinase: ACP86_10005, ACP86_17605.
2) 4-Phospho-L-aspartate => L-Aspartate 4-semialdehyde. L-Aspartate 4-semialdehyde + Orthophosphate + NADP+ <=> 4-Phospho-L-aspartate + NADPH + H+ (R02291, EC 1.2.1.11). Catalysed by aspartate-semialdehyde dehydrogenase: ACP86_21540.
3) L-Aspartate 4-semialdehyde => L-2,4-Diaminobutanoate. L-Glutamate + L-Aspartate 4-semialdehyde <=> 2-Oxoglutarate + L-2,4-Diaminobutanoate (R06977, EC 2.6.1.76). Catalysed by diaminobutyrate-2-oxoglutarate transaminase: ACP86_10000.
4) L-2,4-Diaminobutanoate => N(gamma)-Acetyldiaminobutyrate. L-2,4-Diaminobutanoate + Acetyl-CoA <=> N(gamma)-Acetyldiaminobutyrate + CoA (R06978, EC 2.3.1.178). Catalysed by L-2,4-diaminobutyric acid acetyltransferase: ACP86_09995.
5) N(gamma)-Acetyldiaminobutyrate => Ectoine. N(gamma)-Acetyldiaminobutyrate <=> H2O + Ectoine (R06979, EC 4.2.1.108). Catalysed by L-ectoine synthase: ectC (ACP86_09670), ectC (ACP86_19985), ectC (ACP86_20415).

Pyruvate oxidation, pyruvate => acetyl-CoA (module M00307, complete in this genome):
1) Pyruvate + Thiamin diphosphate => 2-(alpha-Hydroxyethyl)thiamine diphosphate. Pyruvate + Thiamin diphosphate <=> 2-(alpha-Hydroxyethyl)thiamine diphosphate + CO2 (R00014, EC 1.2.4.1, 2.2.1.6). Catalysed by pyruvate dehydrogenase E1 component: aceE (ACP86_05730); acetolactate synthase I/II/III large subunit: ACP86_06180, ACP86_14060, ACP86_15830, ACP86_16055; acetolactate synthase I/III small subunit: ilvH; acetolactate synthase II small subunit: ACP86_16050.
2) 2-(alpha-Hydroxyethyl)thiamine diphosphate + Enzyme N6-(lipoyl)lysine <=> [Dihydrolipoyllysine-residue acetyltransferase] S-acetyldihydrolipoyllysine + Thiamin diphosphate (R03270, EC 1.2.4.1). Catalysed by pyruvate dehydrogenase E1 component: aceE.
3) [Dihydrolipoyllysine-residue acetyltransferase] S-acetyldihydrolipoyllysine => Acetyl-CoA + Enzyme N6-(dihydrolipoyl)lysine. Acetyl-CoA + Enzyme N6-(dihydrolipoyl)lysine <=> CoA + [Dihydrolipoyllysine-residue acetyltransferase] S-acetyldihydrolipoyllysine (R02569, EC 2.3.1.12). Catalysed by pyruvate dehydrogenase E2 component (dihydrolipoyllysine-residue acetyltransferase): ACP86_05725.
  Alternative to steps 1-3: Pyruvate => Acetyl-CoA. Pyruvate + CoA + NAD+ <=> Acetyl-CoA + CO2 + NADH + H+ (R00209, EC 1.2.1.104). Catalysed by pyruvate dehydrogenase E1 component: aceE; dihydrolipoyl dehydrogenase: ACP86_06810, ACP86_18625; pyruvate dehydrogenase E2 component (dihydrolipoyllysine-residue acetyltransferase): ACP86_05725. Alternatively: 2 Reduced ferredoxin + Acetyl-CoA + CO2 + 2 H+ <=> 2 Oxidized ferredoxin + Pyruvate + CoA (R01196, EC 1.2.7.1). Catalysed by pyruvate-ferredoxin/flavodoxin oxidoreductase: ACP86_07485. Alternatively: Pyruvate + CoA + Oxidized flavodoxin <=> Acetyl-CoA + CO2 + Reduced flavodoxin (R10866, EC 1.2.8.1). Catalysed by pyruvate-ferredoxin/flavodoxin oxidoreductase: ACP86_07485.
4) Enzyme N6-(dihydrolipoyl)lysine => Enzyme N6-(lipoyl)lysine. Enzyme N6-(dihydrolipoyl)lysine + NAD+ <=> Enzyme N6-(lipoyl)lysine + NADH + H+ (R07618, EC 1.8.1.4). Catalysed by dihydrolipoyl dehydrogenase: ACP86_06810, ACP86_18625.

Ornithine biosynthesis, glutamate => ornithine (module M00028, partly present):
1) L-Glutamate => N-Acetyl-L-glutamate. Acetyl-CoA + L-Glutamate <=> CoA + N-Acetyl-L-glutamate (R00259, EC 2.3.1.1). Catalysed by glutamate N-acetyltransferase / amino-acid N-acetyltransferase: argJ (ACP86_14290); amino-acid N-acetyltransferase: ACP86_07090.
2) N-Acetyl-L-glutamate => N-Acetyl-L-glutamate 5-phosphate. ATP + N-Acetyl-L-glutamate <=> ADP + N-Acetyl-L-glutamate 5-phosphate (R02649, EC 2.7.2.8). Catalysed by acetylglutamate kinase: ACP86_07105.
3) N-Acetyl-L-glutamate 5-phosphate => N-Acetyl-L-glutamate 5-semialdehyde. N-Acetyl-L-glutamate 5-semialdehyde + Orthophosphate + NADP+ <=> N-Acetyl-L-glutamate 5-phosphate + NADPH + H+ (R03443, EC 1.2.1.38). Catalysed by N-acetyl-gamma-glutamyl-phosphate reductase: ACP86_12885.
4) N-Acetyl-L-glutamate 5-semialdehyde => N-Acetylornithine. Reaction R02283.
5) N-Acetylornithine => L-Ornithine. N-Acetylornithine + H2O <=> Acetate + L-Ornithine (R00669, EC 3.5.1.16). Catalysed by acetylornithine deacetylase: ACP86_07095. Alternatively: N-Acetylornithine + L-Glutamate <=> L-Ornithine + N-Acetyl-L-glutamate (R02282, EC 2.3.1.35). Catalysed by glutamate N-acetyltransferase / amino-acid N-acetyltransferase: argJ.

Isoleucine biosynthesis, pyruvate => 2-oxobutanoate (module M00535, partly present):
1) Pyruvate => (R)-2-Methylmalate. Reaction R07399.
2) (R)-2-Methylmalate => 2-Methylmaleate. (R)-2-Methylmalate <=> 2-Methylmaleate + H2O (R03896, EC 4.2.1.35). Catalysed by 3-isopropylmalate/(R)-2-methylmalate dehydratase large subunit: ACP86_21555; 3-isopropylmalate/(R)-2-methylmalate dehydratase small subunit: ACP86_21550.
3) 2-Methylmaleate => D-erythro-3-Methylmalate. 2-Methylmaleate + H2O <=> D-erythro-3-Methylmalate (R03898, EC 4.2.1.35). Catalysed by 3-isopropylmalate/(R)-2-methylmalate dehydratase large subunit: ACP86_21555; 3-isopropylmalate/(R)-2-methylmalate dehydratase small subunit: ACP86_21550.
4) D-erythro-3-Methylmalate => 2-Oxobutanoate. 2-Oxobutanoate + CO2 + NADH + H+ <=> D-erythro-3-Methylmalate + NAD+ (R00994, EC 1.1.1.85). Catalysed by 3-isopropylmalate dehydrogenase: ACP86_21545.

Further reactions:
  2-Oxoglutarate <=> L-Glutamate. L-Alanine + 2-Oxoglutarate <=> Pyruvate + L-Glutamate (R00258, EC 2.6.1.2). Catalysed by alanine-synthesizing transaminase: ACP86_00620.
  Links 2-Oxoglutarate + L-Phenylalanine and L-Glutamate + Phenylpyruvate. L-Phenylalanine + 2-Oxoglutarate <=> Phenylpyruvate + L-Glutamate (R00694, EC 2.6.1.1). Catalysed by aspartate aminotransferase: ACP86_06875, ACP86_17870; aspartate aminotransferase: ACP86_15400.
  Links 2-Oxoglutarate + L-Tyrosine and L-Glutamate + 3-(4-Hydroxyphenyl)pyruvate. L-Tyrosine + 2-Oxoglutarate <=> 3-(4-Hydroxyphenyl)pyruvate + L-Glutamate (R00734, EC 2.6.1.1). Catalysed by aspartate aminotransferase: ACP86_06875, ACP86_17870; aspartate aminotransferase: ACP86_15400.
  2-Oxoglutarate => Succinyl-CoA. 2-Oxoglutarate + CoA + NAD+ <=> Succinyl-CoA + CO2 + NADH + H+ (R08549, EC 1.2.1.105). Catalysed by 2-oxoglutarate dehydrogenase E1 component: ACP86_18615; dihydrolipoyl dehydrogenase: ACP86_06810, ACP86_18625; 2-oxoglutarate dehydrogenase E2 component (dihydrolipoamide succinyltransferase): ACP86_18620.
  2-Oxoadipate => Glutaryl-CoA. 2-Oxoadipate + CoA + NAD+ <=> Glutaryl-CoA + CO2 + NADH + H+ (R01933, EC 1.2.1.-). Catalysed by dihydrolipoyl dehydrogenase: ACP86_06810, ACP86_18625; 2-oxoglutarate dehydrogenase E2 component (dihydrolipoamide succinyltransferase): ACP86_18620.
  3-Methyl-2-oxobutanoic acid => 2-Methylpropanoyl-CoA. 3-Methyl-2-oxobutanoic acid + CoA + NAD+ <=> 2-Methylpropanoyl-CoA + CO2 + NADH + H+ (R01210, EC 1.2.1.25). Catalysed by 2-oxoisovalerate dehydrogenase E1 component subunit alpha: ACP86_20805; 2-oxoisovalerate dehydrogenase E1 component subunit beta: ACP86_20800; dihydrolipoyl dehydrogenase: ACP86_06810, ACP86_18625; 2-oxoisovalerate dehydrogenase E2 component (dihydrolipoyl transacylase): ACP86_20795.
  2-Oxobutanoate <=> (S)-2-Aminobutanoate. (S)-2-Aminobutanoate + 2-Oxoglutarate <=> 2-Oxobutanoate + L-Glutamate (R10991, EC 2.6.1.42). Catalysed by branched-chain amino acid aminotransferase: ACP86_13290.
  (S)-3-Methyl-2-oxopentanoic acid => (S)-2-Methylbutanoyl-CoA. (S)-3-Methyl-2-oxopentanoic acid + CoA + NAD+ <=> (S)-2-Methylbutanoyl-CoA + CO2 + NADH + H+ (R03171, EC 1.2.1.25). Catalysed by 2-oxoisovalerate dehydrogenase E1 component subunit alpha: ACP86_20805; 2-oxoisovalerate dehydrogenase E1 component subunit beta: ACP86_20800; dihydrolipoyl dehydrogenase: ACP86_06810, ACP86_18625; 2-oxoisovalerate dehydrogenase E2 component (dihydrolipoyl transacylase): ACP86_20795.
  Oxaloacetate <=> L-Aspartate. L-Aspartate + 2-Oxoglutarate <=> Oxaloacetate + L-Glutamate (R00355, EC 2.6.1.1). Catalysed by aspartate aminotransferase: ACP86_06875, ACP86_17870; aspartate aminotransferase: ACP86_15400.
  alpha-Isopropylmalate => (2R,3S)-3-Isopropylmalate. (2R,3S)-3-Isopropylmalate <=> alpha-Isopropylmalate (R10170, EC 4.2.1.33). Catalysed by 3-isopropylmalate/(R)-2-methylmalate dehydratase large subunit: ACP86_21555; 3-isopropylmalate/(R)-2-methylmalate dehydratase small subunit: ACP86_21550.
  (2R,3S)-3-Isopropylmalate => 4-Methyl-2-oxopentanoate. (2R,3S)-3-Isopropylmalate + NAD+ <=> 4-Methyl-2-oxopentanoate + CO2 + NADH + H+ (R10052, EC 1.1.1.85). Catalysed by 3-isopropylmalate dehydrogenase: ACP86_21545.
  4-Methyl-2-oxopentanoate <=> L-Leucine. L-Leucine + 2-Oxoglutarate <=> 4-Methyl-2-oxopentanoate + L-Glutamate (R01090, EC 2.6.1.42). Catalysed by branched-chain amino acid aminotransferase: ACP86_13290.
  4-Methyl-2-oxopentanoate => 3-Methylbutanoyl-CoA. 4-Methyl-2-oxopentanoate + CoA + NAD+ <=> 3-Methylbutanoyl-CoA + CO2 + NADH + H+ (R01651, EC 1.2.1.25). Catalysed by 2-oxoisovalerate dehydrogenase E1 component subunit alpha: ACP86_20805; 2-oxoisovalerate dehydrogenase E1 component subunit beta: ACP86_20800; dihydrolipoyl dehydrogenase: ACP86_06810, ACP86_18625; 2-oxoisovalerate dehydrogenase E2 component (dihydrolipoyl transacylase): ACP86_20795.
  2-(2'-Methylthio)ethylmalic acid <=> 3-(2'-Methylthio)ethylmalic acid (R08620, EC 4.2.1.170). Catalysed by 3-isopropylmalate/(R)-2-methylmalate dehydratase large subunit: ACP86_21555.
  Links 2-Oxo-5-methylthiopentanoic acid and Homomethionine. 2-Oxo-5-methylthiopentanoic acid + L-Amino acid <=> Homomethionine + 2-Oxo acid (R08622, EC 2.6.1.-). Catalysed by branched-chain amino acid aminotransferase: ACP86_13290.
  2-(3'-Methylthio)propylmalic acid <=> 3-(3'-Methylthio)propylmalic acid (R08624, EC 4.2.1.170). Catalysed by 3-isopropylmalate/(R)-2-methylmalate dehydratase large subunit: ACP86_21555.
  Links 2-Oxo-6-methylthiohexanoic acid and Dihomomethionine. 2-Oxo-6-methylthiohexanoic acid + L-Amino acid <=> Dihomomethionine + 2-Oxo acid (R08626, EC 2.6.1.-). Catalysed by branched-chain amino acid aminotransferase: ACP86_13290.
  2-(4'-Methylthio)butylmalic acid <=> 3-(4'-Methylthio)butylmalic acid (R08628, EC 4.2.1.170). Catalysed by 3-isopropylmalate/(R)-2-methylmalate dehydratase large subunit: ACP86_21555.
  2-(5'-Methylthio)pentylmalic acid <=> 3-(5'-Methylthio)pentylmalic acid (R08634, EC 4.2.1.170). Catalysed by 3-isopropylmalate/(R)-2-methylmalate dehydratase large subunit: ACP86_21555.
  2-(6'-Methylthio)hexylmalic acid <=> 3-(6'-Methylthio)hexylmalic acid (R08641, EC 4.2.1.170). Catalysed by 3-isopropylmalate/(R)-2-methylmalate dehydratase large subunit: ACP86_21555.
  2-(7'-Methylthio)heptylmalic acid <=> 3-(7'-Methylthio)heptylmalic acid (R08645, EC 4.2.1.170). Catalysed by 3-isopropylmalate/(R)-2-methylmalate dehydratase large subunit: ACP86_21555.

Modules complete in this genome:
  Valine/isoleucine biosynthesis, pyruvate => valine / 2-oxobutanoate => isoleucine (M00019)
  Ectoine biosynthesis, aspartate => ectoine (M00033)
  Citrate cycle, first carbon oxidation, oxaloacetate => 2-oxoglutarate (M00010)
  Citrate cycle, second carbon oxidation, 2-oxoglutarate => oxaloacetate (M00011)
  Leucine biosynthesis, 2-oxoisovalerate => 2-oxoisocaproate (M00432)
  Pyruvate oxidation, pyruvate => acetyl-CoA (M00307)
